Cardiolipin Biosynthesis CL(8:0/14:0/17:0/i-22:0) (SMP0674283)

Organism: Rattus norvegicus
Category: Metabolite Pathway / Metabolic
Propagated by homology from SMP0230225

Description:
Cardiolipin (CL) is an important component of the inner mitochondrial membrane where it constitutes about 20% of the total lipid composition. It is essential for the optimal function of numerous enzymes that are involved in mitochondrial energy metabolism (Wikipedia). Cardiolipin biosynthesis occurs mainly in the mitochondria, but there also exists an alternative synthesis route for CDP-diacylglycerol that takes place in the endoplasmic reticulum. This second route may supplement this pathway. All membrane-localized enzymes are coloured dark green in the image. First, dihydroxyacetone phosphate (or glycerone phosphate) from glycolysis is used by the cytosolic enzyme glycerol-3-phosphate dehydrogenase [NAD(+)] to synthesize sn-glycerol 3-phosphate. Second, the mitochondrial outer membrane enzyme glycerol-3-phosphate acyltransferase esterifies an acyl-group to the sn-1 position of sn-glycerol 3-phosphate to form 1-acyl-sn-glycerol 3-phosphate (lysophosphatidic acid or LPA). Third, the enzyme 1-acyl-sn-glycerol-3-phosphate acyltransferase converts LPA into phosphatidic acid (PA or 1,2-diacyl-sn-glycerol 3-phosphate) by esterifying an acyl-group to the sn-2 position of the glycerol backbone. PA is then transferred to the inner mitochondrial membrane to continue cardiolipin synthesis. Fourth, magnesium-dependent phosphatidate cytidylyltransferase catalyzes the conversion of PA into CDP-diacylglycerol. Fifth, CDP-diacylglycerol--glycerol-3-phosphate 3-phosphatidyltransferase synthesizes phosphatidylglycerophosphate (PGP). Sixth, phosphatidylglycerophosphatase and protein-tyrosine phosphatase dephosphorylates PGP to form phosphatidylglycerol (PG). Last, cardiolipin synthase catalyzes the synthesis of cardiolipin by transferring a phosphatidyl group from a second CDP-diacylglycerol to PG. It requires a divalent metal cation cofactor.

References:
PMID 15057822, PMID 22673903, PMID 15489334, PMID 15632090